KBase model GCF_000193395.1, a genome-scale metabolic model of Prevotella denticola F0289: subsystems with one or two reactions
The model file names no subsystems; reactions are grouped by the subsystem or pathway that their identifiers have in BiGG, VMH, KEGG or MetaCyc, so a group may be only a fragment of its pathway.

1. S-ribosylhomocysteine lyase, EC 4.4.1.21
   S-Ribosylhomocysteine → Homocysteine + 4-5-dihydroxy-2-3-pentanedione  (cytosol)
   Genes: HMPREF9137_RS09560
Subsystem: S-adenosyl-L-methionine cycle I

1. sn-glycerol 3-phosphate:ubiquinone-8 oxidoreductase, EC 1.1.5.3, 1.1.99.5
   Glycerol-3-phosphate + Ubiquinone-8 → Glycerone-phosphate + Ubiquinol-8  (cytosol)
   Genes: HMPREF9137_RS01870 and HMPREF9137_RS01875
2. anaerobic glycerol-3-phosphate dehydrogenase, EC 1.1.5.3, 1.1.99.5
   Glycerol-3-phosphate + 2-Demethylmenaquinone 8 → Glycerone-phosphate + 2-Demethylmenaquinol 8  (cytosol)
   Genes: HMPREF9137_RS01870 and HMPREF9137_RS01875
Subsystem: glycerol-3-phosphate to cytochrome bo oxidase electron transfer

1. D-arabinose-5-phosphate aldose-ketose-isomerase, EC 5.3.1.13
   D-Arabinose5-phosphate ⇌ D-Ribulose5-phosphate  (cytosol)
   Genes: HMPREF9137_RS05505
Subsystem: superpathway of (Kdo)2-lipid A biosynthesis

1. O3-acetyl-L-serine:thiosulfate 2-amino-2-carboxyethyltransferase (reducing, L-cysteine-forming), EC 2.5.1.47, 2.5.1.49
   H2S2O3 + O-Acetyl-L-serine + trdrd → Acetate + H+ + Sulfite + L-Cysteine + trdox  (cytosol)
   Genes: HMPREF9137_RS01095
Subsystem: Cysteine Metabolism

1. ATP:acetate phosphotransferase, EC 2.7.2.1, 2.7.2.15
   ATP + Acetate ⇌ ADP + Acetylphosphate  (cytosol)
   Genes: HMPREF9137_RS01515
2. acetyl-CoA:phosphate acetyltransferase, EC 2.3.1.8
   Phosphate + Acetyl-CoA ⇌ CoA + Acetylphosphate  (cytosol)
   Genes: HMPREF9137_RS01510
Subsystem: Taurine and hypotaurine metabolism

1. Spermidine acetyltransferase, EC 2.3.1.57
   Acetyl-CoA + Spermidine → CoA + H+ + N1-Acetylspermidine  (cytosol)
   Genes: HMPREF9137_RS04505
Subsystem: spermine and spermidine degradation I

1. H2Ot5
   H2O [cytosol] → H2O [extracellular space]
2. L-lysine transport out via proton antiport reversible
   L-Lysine [cytosol] + H+ [extracellular space] ⇌ L-Lysine [extracellular space] + H+ [cytosol]
   Genes: HMPREF9137_RS06280
Subsystem: Transport, Vacuolar

1. dihydroorotic acid (menaquinone-8), EC 1.3.3.1
   S-Dihydroorotate + Menaquinone 8 → Orotate + Menaquinol 8  (cytosol)
   Genes: HMPREF9137_RS06795 and HMPREF9137_RS06800
Subsystem: Purine and Pyrimidine Biosynthesis

1. glycerol transport in/out via diffusion reversible
   Glycerol [cytosol] ⇌ Glycerol [extracellular space]
   Genes: HMPREF9137_RS01855
Subsystem: glycerol degradation I

1. Sedoheptulose 1,7-bisphosphate D-glyceraldehyde-3-phosphate-lyase, EC 4.1.2.-, 4.1.2.13
   Sedoheptulose 1,7-bisphosphate ⇌ Glycerone-phosphate + D-Erythrose4-phosphate  (cytosol)
   Genes: HMPREF9137_RS00275
2. D-Fructose 6-phosphate:D-glyceraldehyde-3-phosphate glycolaldehyde transferase, EC 2.2.1.1
   D-fructose-6-phosphate + Glyceraldehyde3-phosphate ⇌ D-Xylulose5-phosphate + D-Erythrose4-phosphate  (cytosol)
   Genes: HMPREF9137_RS08790
Subsystem: Carbon fixation in photosynthetic organisms

1. Undecaprenyl-diphospho-N-acetylmuramoyl-(N-acetylglucosamine)-, EC 6.3.1.2
   ATP + NH3 + Undecaprenyl-diphospho-N-acetylmuramoyl-(N-acetylglucosamine)-L-alanyl-D-glutamyl-L-lysyl-D-alanyl-D-alanine → ADP + Phosphate + H+ + Undecaprenyl-diphospho-N-acetylmuramoyl-(N-acetylglucosamine)-L-alanyl-D-glutaminyl-L-lysyl-D-alanyl-D-alanine  (cytosol)
   Genes: HMPREF9137_RS06850
Subsystem: Peptidoglycan Metabolism

1. myo-Inositol-1-phosphate synthase
   Inositol 1-phosphate ⇌ D-glucose-6-phosphate  (cytosol)
   Genes: HMPREF9137_RS05700
Subsystem: Inositol phosphate metabolism

1. Uridine permease
   H+ [extracellular space] + Uridine [extracellular space] ⇌ H+ [cytosol] + Uridine [cytosol]
   Genes: HMPREF9137_RS10280
Subsystem: Transport, periplasmatic

1. GTP 7,8-8,9-dihydrolase, EC 3.5.4.16
   H2O + GTP → Formate + H+ + 7,8-Dihydroneopterin 3'-triphosphate  (cytosol)
   Genes: HMPREF9137_RS04925
2. 1,4-dihydroxy-2-naphthoate octaprenyltransferase, EC 2.5.1.74
   1-4-Dihydroxy-2-naphthoate + Farnesylfarnesylgeraniol → CO2 + PPi + 2-Demethylmenaquinol 8  (cytosol)
Subsystem: superpathway of chorismate metabolism

1. Choline sulfate sulfohydrolase, EC 3.1.6.6
   H2O + Choline sulfate → Sulfate + H+ + Choline  (cytosol)
   Genes: HMPREF9137_RS02565
Subsystem: choline-O-sulfate degradation

1. 6-Amino-2-oxohexanoate cyclation
   2-Oxo-6-aminocaproate → H2O + H+ + delta1-Piperideine-2-carboxylate  (cytosol)
Subsystem: Lysine degradation

1. fumarate reductase, EC 1.3.99.1
   Fumarate + Menaquinol 8 ⇌ Succinate + Menaquinone 8  (cytosol)
   Genes: HMPREF9137_RS02810 or (HMPREF9137_RS02810 and HMPREF9137_RS02815)
2. fumarate reductase, EC 1.3.99.1
   Fumarate + 2-Demethylmenaquinol 8 ⇌ Succinate + 2-Demethylmenaquinone 8  (cytosol)
   Genes: HMPREF9137_RS02810 or (HMPREF9137_RS02810 and HMPREF9137_RS02815)
Subsystem: Citric Acid Cycle

1. NADH dehydrogenase (ubiquinone-8 & 3.5 protons), EC 1.6.5.3
   NADH [cytosol] + 4.5 H+ [cytosol] + Ubiquinone-8 [cytosol] ⇌ NAD [cytosol] + 3.5 H+ [extracellular space] + Ubiquinol-8 [cytosol]
   Genes: HMPREF9137_RS05250 and HMPREF9137_RS05225 and HMPREF9137_RS05235 and HMPREF9137_RS05230 and HMPREF9137_RS05245 and HMPREF9137_RS05240 and HMPREF9137_RS05210 and HMPREF9137_RS05220 and HMPREF9137_RS05205 and HMPREF9137_RS05215
Subsystem: Oxidoreduction of electron transfer metabolites

1. Farnesyl diphosphate:Isopentenyl diphosphate farnesyl cistransferase, EC 2.5.1.-
   Isopentenyldiphosphate + Farnesyldiphosphate → PPi + H+ + trans,trans,cis-Geranylgeranyl diphosphate  (cytosol)
   Genes: HMPREF9137_RS02630 and HMPREF9137_RS02720
Subsystem: rubber biosynthesis

1. L-cysteinylglycine dipeptidase, EC 3.4.11.1, 3.4.11.2, 3.4.11.23
   H2O + Cys-Gly ⇌ Glycine + L-Cysteine  (cytosol)
   Genes: (HMPREF9137_RS10830 and HMPREF9137_RS04380) or (HMPREF9137_RS07875 and HMPREF9137_RS00355)
2. glutathione gamma-glutamylaminopeptidase, EC 2.3.2.2, 3.4.19.13
   L-Glutamate + Cys-Gly → H2O + GSH  (cytosol)
Subsystem: Glutathione metabolism

1. F(1)-ATPase, EC 3.6.3.14, 7.1.2.2
   ADP [cytosol] + Phosphate [cytosol] + 4 H+ [extracellular space] ⇌ H2O [cytosol] + ATP [cytosol] + 3 H+ [cytosol]
   Genes: HMPREF9137_RS04760 and HMPREF9137_RS04720 and HMPREF9137_RS04750 and HMPREF9137_RS04755 and HMPREF9137_RS04715
Subsystem: ATP biosynthesis

1. D-lactate dehydrogenase, EC 1.1.-.-, 1.1.2.4, 1.1.5.-
   D-Lactate + Ubiquinone-8 → Pyruvate + Ubiquinol-8  (cytosol)
   Genes: HMPREF9137_RS07190
Subsystem: superpathway of methylglyoxal degradation

1. dihydronicotinamide adenine dinucleotide-coenzyme Q reductase, EC 1.6.5.2, 1.6.5.3, 1.6.5.9
   NADH + H+ + Ubiquinone-8 → NAD + Ubiquinol-8  (cytosol)
   Genes: HMPREF9137_RS03180
2. fumarate reductase complex (i.e. FRD, involved in anaerobic respiration, repressed in aerobic respiration), EC 1.3.5.1, 1.3.99.1
   Succinate + Ubiquinone-8 ⇌ Fumarate + Ubiquinol-8  (cytosol)
   Genes: HMPREF9137_RS02810 or (HMPREF9137_RS02810 and HMPREF9137_RS02815)
Subsystem: aerobic respiration I (cytochrome c)

1. UDP-N-acetyl-D-glucosamine:undecaprenyl-phosphate N-acetyl-D-glucosamine phosphotransferase, EC 2.7.8.33
   UDP-N-acetylglucosamine + Undecaprenylphosphate ⇌ UMP + Undecaprenyl diphospho N-acetyl-glucosamine  (cytosol)
   Genes: HMPREF9137_RS00170 and HMPREF9137_RS06495
Subsystem: enterobacterial common antigen biosynthesis

1. 2-Phosphoglycolate phosphohydrolase, EC 3.1.3.18
   H2O + 2-Phosphoglycolate → Phosphate + Glycolate  (cytosol)
   Genes: HMPREF9137_RS08985 and HMPREF9137_RS00485 and HMPREF9137_RS05690
2. hydroxypyruvate carboxy-lyase (glycolaldehyde-forming), EC 4.1.1.40
   CO2 + Glycolaldehyde → H+ + Hydroxypyruvate  (cytosol)
Subsystem: Glyoxylate and dicarboxylate metabolism

1. ATP:glycerol 3-phosphotransferase, EC 2.7.1.30
   ATP + Glycerol ⇌ ADP + H+ + Glycerol-3-phosphate  (cytosol)
   Genes: HMPREF9137_RS01860
Subsystem: Glycerolipid metabolism

1. phosphate transport in/out via three Na+ symporter, EC 2.A.58.-.-
   Phosphate [extracellular space] + 3 Na+ [extracellular space] ⇌ Phosphate [cytosol] + 3 Na+ [cytosol]
   Genes: HMPREF9137_RS02650
2. calcium transport in/out via proton antiporter, EC 2.A.19.-.-
   Ca2+ [extracellular space] + H+ [cytosol] → Ca2+ [cytosol] + H+ [extracellular space]
Subsystem: Transport, extracellular

1. L-aspartate 1-carboxy-lyase (beta-alanine-forming), EC 4.1.1.11, 4.1.1.15
   L-Aspartate + H+ → CO2 + beta-Alanine  (cytosol)
   Genes: HMPREF9137_RS11215
2. (R)-Pantoate:beta-alanine ligase (AMP-forming), EC 6.3.2.1
   ATP + beta-Alanine + Pantoate → PPi + AMP + 2 H+ + PAN  (cytosol)
   Genes: HMPREF9137_RS11220
Subsystem: beta-Alanine metabolism

1. acyl-coenzyme A ligase, EC 6.2.1.3
   ATP + CoA + ocdca → PPi + AMP + H+ + strcoa  (cytosol)
   Genes: HMPREF9137_RS09690 and HMPREF9137_RS01650 and HMPREF9137_RS06095 and HMPREF9137_RS06090
2. acyl-coenzyme A ligase, EC 6.2.1.3
   ATP + CoA + Myristic acid → PPi + AMP + H+ + Myristoyl-CoA  (cytosol)
   Genes: HMPREF9137_RS09690 and HMPREF9137_RS01650 and HMPREF9137_RS06095 and HMPREF9137_RS06090
Subsystem: long-chain fatty acid activation

1. 2-oxoglutarate synthase (rev), EC 1.2.7.3
   CO2 + H+ + Succinyl-CoA + Reducedferredoxin ⇌ CoA + 2-Oxoglutarate + Oxidizedferredoxin  (cytosol)
   Genes: (HMPREF9137_RS06685 and HMPREF9137_RS02555) or HMPREF9137_RS06695 or (HMPREF9137_RS02550 and HMPREF9137_RS06690) or HMPREF9137_RS06680
Subsystem: Central Metabolism

1. Succinate:(acceptor) oxidoreductase, EC 1.3.99.1
   Fumarate + FADH2 → FAD + Succinate + H+  (cytosol)
   Genes: HMPREF9137_RS02810 and HMPREF9137_RS02815
Subsystem: Carbon fixation pathways in prokaryotes

1. potassium transport out via proton antiport, EC 2.A.37.-.-
   H+ [extracellular space] + K+ [cytosol] ⇌ H+ [cytosol] + K+ [extracellular space]
   Genes: HMPREF9137_RS01075 or HMPREF9137_RS01070
Subsystem: Channel-type facilitator

1. adenylate kinase (Inorganic triphosphate)
   AMP + Triphosphate ⇌ ADP + PPi  (cytosol)
   Genes: HMPREF9137_RS00250
Subsystem: Nucleotide Metabolism

1. 4-Nitrophenyl phosphate phosphohydrolase, EC 3.1.3.1, 3.1.3.2, 3.1.3.41
   H2O + 4-Nitrophenyl phosphate → Phosphate + PNP  (cytosol)
   Genes: HMPREF9137_RS05665
Subsystem: Aminobenzoate degradation

1. (S)-dihydroorotate:quinone oxidoreductase, EC 1.3.3.1, 1.3.5.2
   S-Dihydroorotate + Ubiquinone-8 → Orotate + Ubiquinol-8  (cytosol)
   Genes: HMPREF9137_RS06795 and HMPREF9137_RS06800
Subsystem: superpathway of histidine, purine, and pyrimidine biosynthesis

1. 6-Carboxyhexanoyl-CoA:L-alanine C-carboxyhexanoyltransferase (decarboxylating), EC 2.3.1.47
   L-Alanine + H+ + Pimeloyl-CoA → CoA + CO2 + 8-Amino-7-oxononanoate  (cytosol)
   Genes: HMPREF9137_RS06580
Subsystem: Biotin metabolism

1. Potassium uptake, EC 1.A.1.-.-
   K+ [extracellular space] ⇌ K+ [cytosol]
   Genes: HMPREF9137_RS05490
Subsystem: Transport, Outer Membrane Porin

1. ATP:Sedoheptulose 7-phosphate 1-phosphotransferase, EC 2.7.1.11
   ATP + Sedoheptulose7-phosphate ⇌ ADP + H+ + Sedoheptulose 1,7-bisphosphate  (cytosol)
   Genes: HMPREF9137_RS04710
Subsystem: sedoheptulose bisphosphate bypass

1. glycinamide ribonucleotide transformylase, EC 2.1.2.-
   ATP + Formate + GAR → ADP + Phosphate + H+ + N-Formyl-GAR  (cytosol)
   Genes: HMPREF9137_RS06055
Subsystem: superpathway of purine nucleotides de novo biosynthesis II

1. fatty-acid--CoA ligase (octadecenoate)
   ATP + CoA + octadecenoate → PPi + AMP + Octadecenoyl-CoA  (cytosol)
   Genes: HMPREF9137_RS09690 and HMPREF9137_RS01650 and HMPREF9137_RS06095 and HMPREF9137_RS06090
Subsystem: Fatty acid activation

1. L-Phenylalanine:2-oxoglutarate aminotransferase, EC 2.6.1.1, 2.6.1.5, 2.6.1.57
   2-Oxoglutarate + L-Phenylalanine ⇌ L-Glutamate + Phenylpyruvate  (cytosol)
   Genes: HMPREF9137_RS06865 or HMPREF9137_RS10795
Subsystem: Phenylalanine metabolism

1. trans-hexaprenyltranstransferase, EC 2.5.1.-, 2.5.1.30
   Isopentenyldiphosphate + all-trans-Hexaprenyl diphosphate → PPi + H+ + all-trans-Heptaprenyl diphosphate  (cytosol)
Subsystem: Teichoic acid biosynthesis

1. L-Citrulline N5-carbamoyldihydrolase, EC 3.5.1.20
   CO2 + NH3 + Ornithine → H2O + 2 H+ + Citrulline  (cytosol)
Subsystem: L-proline biosynthesis II (from arginine)

1. heptosyltransferase I (LPS core synthesis), EC 2.4.-.-
   3 H+ + kdo2-lipid a + ADP-L-glycero-D-manno-heptose → ADP + heptosyl-kdo2-lipidA  (cytosol)
2. heptosyltransferase II (LPS core synthesis), EC 2.-.-.-
   ADP-L-glycero-D-manno-heptose + heptosyl-kdo2-lipidA → ADP + heptosyl-heptosyl-kdo2-lipidA  (cytosol)
Subsystem: Lipid A-core biosynthesis (E. coli K-12)

1. acyl-CoA:sn-glycerol-3-phosphate 1-O-acyltransferase, EC 2.3.1.15
   Glycerol-3-phosphate + strcoa → CoA + 1-octadecanoyl-sn-glycerol 3-phosphate  (cytosol)
Subsystem: superpathway of phospholipid biosynthesis I (bacteria)

1. UTP:alpha-D-glucose-1-phosphate uridylyltransferase, EC 2.7.7.9
   UTP + Glucose-1-phosphate → PPi + UDP-glucose  (cytosol)
Subsystem: Pentose and glucuronate interconversions

1. ketol-acid reductoisomerase (2-Acetolactate), EC 1.1.1.86
   NADPH + H+ + 2-Aceto-2-hydroxybutanoate → NADP + 2,3-Dihydroxy-3-methylvalerate  (cytosol)
Subsystem: superpathway of branched chain amino acid biosynthesis

1. D1-pyrroline-5-carboxylate dehydrogenase, mitochondrial
   NADPH + L-Glutamate + 2 H+ → H2O + NADP + L-Glutamate5-semialdehyde  (cytosol)
Subsystem: Proline Metabolism

1. L-Aspartate-4-semialdehyde hydro-lyase (adding pyruvate and cyclizing), EC 4.2.1.52
   Pyruvate + L-Aspartate4-semialdehyde → 2 H2O + H+ + Dihydrodipicolinate  (cytosol)
Subsystem: L-lysine biosynthesis I

1. Fatty acid oxidation (double bond on odd num. carbon), peroxisomal
   8 NADH + 9 Acetyl-CoA + 7 H2O2 + 9 H+ → 8 H2O + 8 NAD + 7 O2 + 8 CoA + Octadecenoyl-CoA  (cytosol)
2. Acetyl-CoA:acetyl-CoA C-acetyltransferase, EC 2.3.1.9
   2 Acetyl-CoA → CoA + Acetoacetyl-CoA  (cytosol)
Subsystem: Fatty Acid Degradation

1. acetyl-CoA:acetoacetyl-CoA C-acetyltransferase (thioester-hydrolysing, carboxymethyl-forming), EC 2.3.3.10, 4.1.3.5
   H2O + Acetyl-CoA + Acetoacetyl-CoA → CoA + H+ + HMG-CoA  (cytosol)
Subsystem: Synthesis and degradation of ketone bodies

1. b-ketoacyl synthetase (n-C16:1)
   6 H2O + 13 NADP + 8 CoA + 7 CO2 + hexadecenoate → 13 NADPH + Acetyl-CoA + 19 H+ + 7 Malonyl-CoA  (cytosol)
Subsystem: Fatty acid synthesis

1. 4-Hydroxybenzaldehyde:NADP+ oxidoreductase, EC 1.2.1.7
   H2O + NADP + p-Hydroxybenzaldehyde → NADPH + 2 H+ + 4-Hydroxybenzoate  (cytosol)
Subsystem: Toluene degradation

1. 3-isopropylmalate dehydrogenase
   NAD + 2-Isopropylmalate → NADH + CO2 + 4MOP  (cytosol)
Subsystem: Valine, leucine, and isoleucine metabolism